Alanine and Aspartate Metabolism in an organism or community that the file does not name
Subsystem of ModelinRefCondition_asp_L_c (bgoli/cbmpy-dev), a genome-scale metabolic model of an organism or community that the file does not name. It holds 6 reactions.
The model file names no subsystems; reactions are grouped by the subsystem or pathway that their identifiers have in BiGG, VMH, KEGG or MetaCyc, so a group may be only a fragment of its pathway.

reaction | equation | compartment | EC | gene rule | PMID
ALAR: alanine racemase | L-Alanine <-> D-Alanine | cytosol | 5.1.1.1 | - | -
ASADi: aspartate-semialdehyde dehydrogenase, irreversible | H+ + NADPH + 4-Phospho-L-aspartate -> NADP+ + Phosphate + L-Aspartate 4-semialdehyde | cytosol | - | - | -
ASNN: L-asparaginase | H2O + L-Asparagine -> L-Aspartate + Ammonium | cytosol | 3.5.1.1, 3.5.1.38, 3.5.5.4 | - | -
ASPTA: aspartate transaminase | 2-Oxoglutarate + L-Aspartate <-> L-Glutamate + Oxaloacetate | cytosol | 2.6.1.1 | - | -
ASPO1: L-aspartate oxidase | L-Aspartate + H2O + O2 -> Ammonium + Oxaloacetate + Hydrogen peroxide | cytosol | 1.4.3.16, 1.4.3.2 | - | -
ASNS1: asparagine synthase (glutamine-hydrolysing) | ATP + H2O + L-Glutamine + L-Aspartate -> H+ + Diphosphate + L-Glutamate + AMP + L-Asparagine | cytosol | 6.3.5.4 | - | -